Starch and sucrose metabolism in Cutibacterium acnes KPA171202
Subsystem of 267747.3 (emmamglass/PATHGENN), a genome-scale metabolic model of Cutibacterium acnes KPA171202. It holds 23 reactions and 33 genes.
The model file names no subsystems; reactions are grouped by the subsystem or pathway that their identifiers have in BiGG, VMH, KEGG or MetaCyc, so a group may be only a fragment of its pathway.
The model names genes by KEGG entries, such as now:GBF35_11770. These are probably homologs, not this organism's own genes.

1. D-Glucoside glucohydrolase, EC 3.2.1.21
   D-Glucoside + H2O ⇌ ROH + D-Glucose  (cytosol)
   Genes: now:GBF35_11770 or noa:BKM31_32915 or lxy:O159_27230 or pad:TIIST44_09675

2. Glycoside Hydrolase Family 77 Protein, Located In Cytosol, EC 2.4.1.25
   Maltose ⇌ D-Glucose + Amylose  (cytosol)
   Genes: pac:PPA1683 or mick:B1A86_00005805

3. 1,4-alpha-D-Glucan:orthophosphate alpha-D-glucosyltransferase, EC 2.4.1.1
   Glucose-1-phosphate + Amylose ⇌ Starch + Phosphate  (cytosol)
   Genes: pac:PPA1115 or pac:PPA1683 or pac:PPA0081 or mick:B1A86_00005805

4. alpha-maltose 1-phosphate:(1->4)-alpha-D-glucan 4-alpha-D-maltosyltransferase, EC 2.4.99.16
   4-O-alpha-D-glucopyranosyl-1-O-phosphonato-alpha-D-glucopyranose ⇌ Phosphate + 2 Amylose  (cytosol)
   Genes: pcn:TIB1ST10_05720

5. Cellobiose Glucohydrolase, EC 3.2.1.21
   CELB + H2O ⇌ 2 beta-D-Glucose  (cytosol)
   Genes: now:GBF35_11770 or noa:BKM31_32915 or lxy:O159_27230 or pad:TIIST44_09675

6. 1,4-alpha-D-glucan glucohydrolase, EC 3.2.1.21, 3.2.1.3
   H2O → beta-D-Glucose  (cytosol)
   Genes: now:GBF35_11770 or noa:BKM31_32915 or lxy:O159_27230 or pad:TIIST44_09675

7. ATP:alpha-maltose 1-phosphotransferase, EC 2.7.1.175
   Maltose + ATP ⇌ 4-O-alpha-D-glucopyranosyl-1-O-phosphonato-alpha-D-glucopyranose + ADP + H+  (cytosol)
   Genes: pac:PPA1112

8. Protein-N(pai)-phosphohistidine:sugar N(pai)-phosphotransferase, EC 2.7.1.69
   Maltose + Protein N-pros-phosphohistidine ⇌ maltose-6-phosphate + Protein histidine  (cytosol)
   Genes: pac:PPA0679 or pac:PPA0293

9. R06212, EC 2.7.1.69
   Sucrose + Protein N-pros-phosphohistidine ⇌ 6-Phosphosucrose + Protein histidine  (cytosol)
   Genes: scp:HMPREF0833_11118 or pac:PPA1142

10. rxn11965, EC 2.7.1.69
   TRHL + Protein N-pros-phosphohistidine ⇌ Trehalose 6-phosphate + Protein histidine  (cytosol)
   Genes: pac:PPA0679 or pac:PPA0293

11. Udpglucose:D-Glucose-6-Phosphate 1-Alpha-D-Glucosyltransferase, Nucleus, EC 2.4.1.15
   UDP-glucose + 6-O-phosphonato-alpha-D-glucopyranose ⇌ UDP + Trehalose 6-phosphate  (cytosol)
   Genes: pac:PPA0961

12. R06228, EC 3.1.3.12
   H2O + Trehalose 6-phosphate ⇌ Phosphate + TRHL  (cytosol)
   Genes: pak:HMPREF0675_4020

13. Maltose alpha-D-glucosylmutase, EC 5.4.99.16
   Maltose ⇌ TRHL  (cytosol)
   Genes: pac:PPA1113

14. UDP-glucose:glycogen 4-alpha-D-glucosyltransferase, EC 2.4.1.11, 2.4.1.12, 2.4.1.168
   UDP → UDP-glucose  (cytosol)
   Genes: tsm:ASU32_16520 or nre:BES08_13135 or fbt:D770_17665 or hyd:PK28_09730 or slac:SKTS_32390 or gta:BCM27_16810

15. D-xylose xylohydrolase, EC 3.2.1.37
   H2O → beta-D-Xylose  (cytosol)
   Genes: hol:HORIV_58920

16. Cyclomaltodextrin dextrin-hydrolase (decyclizing), EC 3.2.1.54
   Cyclomaltodextrin + H2O ⇌ Maltodextrin  (cytosol)
   Genes: pac:PPA0592

17. maltose glucohydrolase, EC 3.2.1.20
   H2O + Maltose ⇌ 2 ALPHA-D-GLUCOSE  (cytosol)
   Genes: pac:PPA2332 or pac:PPA1630

18. Alpha,Alpha-Trehalose:Orthophosphate Beta-D-Glucosyltransferase, EC 2.4.1.64
   beta-D-Glucose 1-phosphate + ALPHA-D-GLUCOSE → Phosphate + TRHL  (cytosol)
   Genes: aai:AARI_00540 or pac:PPA1108

19. R06088, EC 3.2.1.20, 3.2.1.26, 3.2.1.48
   H2O + Sucrose ⇌ FRUCTOSE + ALPHA-D-GLUCOSE  (cytosol)
   Genes: pac:PPA2332 or pac:PPA1630

20. UDP glucuronic epimerase, EC 5.1.3.6
   UDPglucuronate ⇌ UDPgalacturonate  (cytosol)
   Genes: deo:CAY53_10930

21. beta-D-Glucose 1-phosphate 1,6-phosphomutase, EC 5.4.2.6
   beta-D-Glucose 1-phosphate ⇌ beta-D-Glucose 6-phosphate  (cytosol)
   Genes: psm:PSM_A0957

22. Adenosine Diphosphate Glucose Pyrophosphorylase, EC 2.7.7.27
   ATP + Glucose-1-phosphate → PPi + ADPglucose  (cytosol)
   Genes: pac:PPA0640

23. Sucrose:1,4-alpha-D-glucan 4-alpha-D-glucosyltransferase, EC 2.4.1.125, 2.4.1.4, 2.4.1.5
   D-Fructose → Sucrose  (cytosol)
   Genes: pad:TIIST44_10160

Genes: scp:HMPREF0833_11118, pac:PPA1142, pac:PPA1115, pac:PPA1683, pac:PPA0081, mick:B1A86_00005805, now:GBF35_11770, noa:BKM31_32915, lxy:O159_27230, pad:TIIST44_09675, pac:PPA1112, pac:PPA0679, pac:PPA0293, pac:PPA0961, aai:AARI_00540, pac:PPA1108, pcn:TIB1ST10_05720, tsm:ASU32_16520, nre:BES08_13135, fbt:D770_17665, hyd:PK28_09730, slac:SKTS_32390, gta:BCM27_16810, hol:HORIV_58920, pac:PPA0592, pac:PPA2332, pac:PPA1630, deo:CAY53_10930, psm:PSM_A0957, pak:HMPREF0675_4020, pac:PPA1113, pac:PPA0640, pad:TIIST44_10160